Biosynthesis of steroids in an organism or community that the file does not name
Subsystem of A. balhimycina genome-scale model (Fxe/biomodels), a genome-scale metabolic model of an organism or community that the file does not name. It holds 14 reactions and 8 genes.

1. 4-hydroxy-3-methylbut-2-enyl diphosphate reductase (537), EC 1.17.1.2
   IPP + NADP -> HMB4PP + NADPH  (cytoplasm)
   Genes: Contig714.orf1

2. 4-hydroxy-3-methylbut-2-enyl diphosphate reductase (538), EC 1.17.1.2
   IPP + NAD -> HMB4PP + NADH  (cytoplasm)
   Genes: Contig714.orf1

3. 1-deoxy-D-xylulose-5-phosphate synthase (540), EC 2.2.1.7
   PYR + T3P1 -> CO2 + DX5P  (cytoplasm)
   Genes: Contig1938.orf5

4. 1-deoxy-D-xylulose-5-phosphate reductoisomerase (535), EC 1.1.1.267
   DX5P + NADPH -> MDE4P + NADP  (cytoplasm)
   Genes: Contig1963.orf7

5. 2-C-methyl-D-erythritol 4-phosphate cytidylyltransferase (536), EC 2.7.7.60
   CTP + MDE4P -> CDPMDE + PPI  (cytoplasm)
   Genes: G_0003

6. 4-(cytidine 5'-diphospho)-2-C-methyl-D-erythritol kinase (547), EC 2.7.1.148
   ATP + CDPMDE -> 2PCDPMDE + ADP  (cytoplasm)
   Genes: Contig2119.orf15

7. 2-C-methyl-D-erythritol 2,4-cyclodiphosphate synthase (548), EC 4.6.1.12
   2PCDPMDE -> CMP + MDECPP  (cytoplasm)
   Genes: Contig2092.orf4

8. 4-hydroxy-3-methylbut-2-en-1-yl diphosphate synthase (539), EC 1.17.4.3
   MDECPP + NADH -> HMB4PP + NAD  (cytoplasm)
   Genes: Contig1963.orf9

9. farnesyltranstransferase (541), EC 2.5.1.29
   DMPP + IPP -> GPP + PPI  (cytoplasm)
   Genes: Contig2040.orf2

10. farnesyltranstransferase (544), EC 2.5.1.29
   GPP + IPP -> FPP + PPI  (cytoplasm)
   Genes: Contig2040.orf2

11. farnesyltranstransferase (542), EC 2.5.1.29
   FPP + IPP -> GGPP + PPI  (cytoplasm)
   Genes: Contig2040.orf2

12. farnesyltranstransferase (543), EC 2.5.1.29
   GGPP + IPP -> PPI + PPPP  (cytoplasm)
   Genes: Contig2040.orf2

13. trans-hexaprenyltranstransferase (546), EC 2.5.1.30
   HPPP + IPP -> HEPPP + PPI  (cytoplasm)
   Genes: Contig2040.orf2

14. trans-hexaprenyltranstransferase (545), EC 2.5.1.30
   HEPPP + IPP -> OPP + PPI  (cytoplasm)
   Genes: Contig2040.orf2